Arginine biosynthesis in Saccharomyces cerevisiae S288C
Subsystem of Model Exported from COBRA Toolbox (hongzhonglu/yeast_GEM_multi_omics_analysis), a genome-scale metabolic model of Saccharomyces cerevisiae S288C. It holds 8 reactions and 7 genes.

- acetyl-CoA + L-glutamate <=> CoA + H+ + N-acetyl-L-glutamate in the cytoplasm. N-acteylglutamate synthase, encoded by ARG2 or ARG7.
- ATP + N-acetyl-L-glutamate => ADP + N-acetyl-L-gamma-glutamyl phosphate in the cytoplasm. acetylglutamate kinase, encoded by ARG56.
- H+ + N-acetyl-L-gamma-glutamyl phosphate + NADPH => 2-acetamido-5-oxopentanoate + NADP(+) + phosphate in the cytoplasm. N-acetyl-g-glutamyl-phosphate reductase, encoded by ARG56.
- 2-acetamido-5-oxopentanoate + L-glutamate => 2-oxoglutarate + N(2)-acetyl-L-ornithine in the cytoplasm. acteylornithine transaminase, encoded by ARG8.
- L-glutamate + N(2)-acetyl-L-ornithine => N-acetyl-L-glutamate + ornithine in the cytoplasm. ornithine transacetylase, encoded by ARG7.
- carbamoyl phosphate + ornithine => H+ + L-citrulline + phosphate in the cytoplasm. ornithine carbamoyltransferase, encoded by ARG3.
- ATP + L-aspartate + L-citrulline <=> (N(omega)-L-arginino)succinic acid + AMP + diphosphate + H+ in the cytoplasm. argininosuccinate synthase, encoded by ARG1. MetaNetX ID curated (PR #220)
- (N(omega)-L-arginino)succinic acid <=> fumarate + L-arginine in the cytoplasm. argininosuccinate lyase, encoded by ARG4. MetaNetX ID curated (PR #220)